2-Oxocarboxylic acid metabolism - Cellulomonas sp. H30R-01
KEGG pathway celh01210
Organism: Cellulomonas sp. H30R-01 (Prokaryotes > Bacteria > Actinomycetota > Cellulomonas)
Projected from a reference pathway through KEGG orthologs, so not all of it need apply to this organism.
Class: Pathway map

2-Oxocarboxylic acids, also called 2-oxo acids and alpha-keto acids, are the most elementary set of metabolites that includes pyruvate (2-oxopropanoate), 2-oxobutanoate, oxaloacetate (2-oxosuccinate) and 2-oxoglutarate. This diagram illustrates the architecture of chain extension and modification reaction modules for 2-oxocarboxylic acids. The chain extension module RM001 is a tricarboxylic pathway where acetyl-CoA derived carbon is used to extend the chain length by one. The chain modification modules RM002 (including RM032) and RM033, together with a reductive amination step (RC00006 or RC00036), generate basic and branched-chain amino acids, respectively. The modification module RM030 is used in the biosynthesis of glucosinolates, a class of plant secondary metabolites, for conversion to oxime followed by addition of thio-glucose moiety. Furthermore, the chain extension from 2-oxoadipate to 2-oxosuberate is followed by coenzyme B biosynthesis in methonogenic archaea.

## Valine/isoleucine biosynthesis, pyruvate => valine / 2-oxobutanoate => isoleucine (module M00019, complete in this genome)
1. Pyruvate => (S)-2-Acetolactate. (S)-2-Acetolactate + CO2 <=> 2 Pyruvate (R00226, EC 2.2.1.6). Catalysed by acetolactate synthase I/II/III large subunit: GXP71_02410, GXP71_06020; acetolactate synthase I/III small subunit: ilvN (GXP71_02415).
2. (S)-2-Acetolactate <=> 3-Hydroxy-3-methyl-2-oxobutanoic acid (R05071, EC 1.1.1.86). Catalysed by ketol-acid reductoisomerase: ilvC (GXP71_02420).
3. 3-Hydroxy-3-methyl-2-oxobutanoic acid => (R)-2,3-Dihydroxy-3-methylbutanoate. (R)-2,3-Dihydroxy-3-methylbutanoate + NADP+ <=> 3-Hydroxy-3-methyl-2-oxobutanoic acid + NADPH + H+ (R04440, EC 1.1.1.86). Catalysed by ketol-acid reductoisomerase: ilvC.
- Alternative to steps 2-3: (S)-2-Acetolactate => (R)-2,3-Dihydroxy-3-methylbutanoate. (R)-2,3-Dihydroxy-3-methylbutanoate + NADP+ <=> (S)-2-Acetolactate + NADPH + H+ (R04439, EC 1.1.1.86). Catalysed by ketol-acid reductoisomerase: ilvC.
4. (R)-2,3-Dihydroxy-3-methylbutanoate => 3-Methyl-2-oxobutanoic acid. (R)-2,3-Dihydroxy-3-methylbutanoate <=> 3-Methyl-2-oxobutanoic acid + H2O (R04441, EC 4.2.1.9). Catalysed by dihydroxy-acid dehydratase: ilvD (GXP71_02280), ilvD (GXP71_02310).
5. 3-Methyl-2-oxobutanoic acid <=> L-Valine. L-Valine + 2-Oxoglutarate <=> 3-Methyl-2-oxobutanoic acid + L-Glutamate (R01214, EC 2.6.1.42). Catalysed by branched-chain amino acid aminotransferase: GXP71_02435, GXP71_07150.
6. New starting compound: 2-Oxobutanoate => (S)-2-Aceto-2-hydroxybutanoate. Pyruvate + 2-Oxobutanoate <=> (S)-2-Aceto-2-hydroxybutanoate + CO2 (R08648, EC 2.2.1.6). Catalysed by acetolactate synthase I/II/III large subunit: GXP71_02410, GXP71_06020; acetolactate synthase I/III small subunit: ilvN.
7. (S)-2-Aceto-2-hydroxybutanoate <=> (R)-3-Hydroxy-3-methyl-2-oxopentanoate (R05069, EC 1.1.1.86). Catalysed by ketol-acid reductoisomerase: ilvC.
8. (R)-3-Hydroxy-3-methyl-2-oxopentanoate => (R)-2,3-Dihydroxy-3-methylpentanoate. (R)-2,3-Dihydroxy-3-methylpentanoate + NADP+ <=> (R)-3-Hydroxy-3-methyl-2-oxopentanoate + NADPH + H+ (R05068, EC 1.1.1.86). Catalysed by ketol-acid reductoisomerase: ilvC.
9. (R)-2,3-Dihydroxy-3-methylpentanoate => (S)-3-Methyl-2-oxopentanoic acid. (R)-2,3-Dihydroxy-3-methylpentanoate <=> (S)-3-Methyl-2-oxopentanoic acid + H2O (R05070, EC 4.2.1.9). Catalysed by dihydroxy-acid dehydratase: ilvD.
10. (S)-3-Methyl-2-oxopentanoic acid <=> L-Isoleucine. L-Isoleucine + 2-Oxoglutarate <=> (S)-3-Methyl-2-oxopentanoic acid + L-Glutamate (R02199, EC 2.6.1.42). Catalysed by branched-chain amino acid aminotransferase: GXP71_02435, GXP71_07150.

## Citrate cycle, first carbon oxidation, oxaloacetate => 2-oxoglutarate (module M00010, complete in this genome)
1. Oxaloacetate + Acetyl-CoA => Citrate. Citrate + CoA <=> Acetyl-CoA + H2O + Oxaloacetate (R00351, EC 2.3.3.1, 2.3.3.5). Catalysed by citrate synthase: GXP71_01375; 2-methylcitrate synthase: GXP71_03165.
2. Citrate => Isocitrate. Citrate <=> cis-Aconitate + H2O (R01325, EC 4.2.1.3). Catalysed by aconitate hydratase A / 2-methylisocitrate dehydratase: GXP71_07540. Then: Isocitrate <=> cis-Aconitate + H2O (R01900, EC 4.2.1.3). Catalysed by aconitate hydratase A / 2-methylisocitrate dehydratase: GXP71_07540. Alternatively: Citrate <=> Isocitrate (R01324, EC 4.2.1.3). Catalysed by aconitate hydratase A / 2-methylisocitrate dehydratase: GXP71_07540.
3. Isocitrate => 2-Oxoglutarate. Isocitrate + NADP+ <=> Oxalosuccinate + NADPH + H+ (R01899, EC 1.1.1.42). Catalysed by isocitrate dehydrogenase: GXP71_10730. Then: Oxalosuccinate <=> 2-Oxoglutarate + CO2 (R00268, EC 1.1.1.42). Catalysed by isocitrate dehydrogenase: GXP71_10730. Alternatively: Isocitrate + NADP+ <=> 2-Oxoglutarate + CO2 + NADPH + H+ (R00267, EC 1.1.1.42). Catalysed by isocitrate dehydrogenase: GXP71_10730.

## Ornithine biosynthesis, glutamate => ornithine (module M00028, complete in this genome)
1. L-Glutamate => N-Acetyl-L-glutamate. Acetyl-CoA + L-Glutamate <=> CoA + N-Acetyl-L-glutamate (R00259, EC 2.3.1.1). Catalysed by amino-acid N-acetyltransferase: GXP71_14850; glutamate N-acetyltransferase / amino-acid N-acetyltransferase: argJ (GXP71_05100).
2. N-Acetyl-L-glutamate => N-Acetyl-L-glutamate 5-phosphate. ATP + N-Acetyl-L-glutamate <=> ADP + N-Acetyl-L-glutamate 5-phosphate (R02649, EC 2.7.2.8). Catalysed by acetylglutamate kinase: argB (GXP71_05105).
3. N-Acetyl-L-glutamate 5-phosphate => N-Acetyl-L-glutamate 5-semialdehyde. N-Acetyl-L-glutamate 5-semialdehyde + Orthophosphate + NADP+ <=> N-Acetyl-L-glutamate 5-phosphate + NADPH + H+ (R03443, EC 1.2.1.38). Catalysed by N-acetyl-gamma-glutamyl-phosphate reductase: GXP71_05095.
4. N-Acetyl-L-glutamate 5-semialdehyde => N-Acetylornithine. N-Acetylornithine + 2-Oxoglutarate <=> N-Acetyl-L-glutamate 5-semialdehyde + L-Glutamate (R02283, EC 2.6.1.11). Catalysed by acetylornithine/N-succinyldiaminopimelate aminotransferase: GXP71_05110.
5. N-Acetylornithine => L-Ornithine. N-Acetylornithine + L-Glutamate <=> L-Ornithine + N-Acetyl-L-glutamate (R02282, EC 2.3.1.35). Catalysed by glutamate N-acetyltransferase / amino-acid N-acetyltransferase: argJ.

## Leucine biosynthesis, 2-oxoisovalerate => 2-oxoisocaproate (module M00432, complete in this genome)
1. 3-Methyl-2-oxobutanoic acid + Acetyl-CoA => alpha-Isopropylmalate. alpha-Isopropylmalate + CoA <=> Acetyl-CoA + 3-Methyl-2-oxobutanoic acid + H2O (R01213, EC 2.3.3.13). Catalysed by 2-isopropylmalate synthase: GXP71_02445, leuA (GXP71_08580).
2. alpha-Isopropylmalate => (2R,3S)-3-Isopropylmalate. alpha-Isopropylmalate <=> 2-Isopropylmaleate + H2O (R03968, EC 4.2.1.33). Catalysed by 3-isopropylmalate/(R)-2-methylmalate dehydratase large subunit: leuC (GXP71_09460); 3-isopropylmalate/(R)-2-methylmalate dehydratase small subunit: leuD (GXP71_09455). Then: (2R,3S)-3-Isopropylmalate <=> 2-Isopropylmaleate + H2O (R04001, EC 4.2.1.33). Catalysed by 3-isopropylmalate/(R)-2-methylmalate dehydratase large subunit: leuC; 3-isopropylmalate/(R)-2-methylmalate dehydratase small subunit: leuD.
3. (2R,3S)-3-Isopropylmalate => 4-Methyl-2-oxopentanoate. (2R,3S)-3-Isopropylmalate + NAD+ <=> (2S)-2-Isopropyl-3-oxosuccinate + NADH + H+ (R04426, EC 1.1.1.85). Catalysed by 3-isopropylmalate dehydrogenase: GXP71_02430. Then: 4-Methyl-2-oxopentanoate + CO2 <=> (2S)-2-Isopropyl-3-oxosuccinate (R01652). Non-enzymatic.

## Isoleucine biosynthesis, pyruvate => 2-oxobutanoate (module M00535, partly present)
1. Pyruvate => (R)-2-Methylmalate. Reaction R07399. No gene is listed for this step.
2. (R)-2-Methylmalate => 2-Methylmaleate. (R)-2-Methylmalate <=> 2-Methylmaleate + H2O (R03896, EC 4.2.1.35). Catalysed by 3-isopropylmalate/(R)-2-methylmalate dehydratase large subunit: leuC; 3-isopropylmalate/(R)-2-methylmalate dehydratase small subunit: leuD.
3. 2-Methylmaleate => D-erythro-3-Methylmalate. 2-Methylmaleate + H2O <=> D-erythro-3-Methylmalate (R03898, EC 4.2.1.35). Catalysed by 3-isopropylmalate/(R)-2-methylmalate dehydratase large subunit: leuC; 3-isopropylmalate/(R)-2-methylmalate dehydratase small subunit: leuD.
4. D-erythro-3-Methylmalate => 2-Oxobutanoate. 2-Oxobutanoate + CO2 + NADH + H+ <=> D-erythro-3-Methylmalate + NAD+ (R00994, EC 1.1.1.85). Catalysed by 3-isopropylmalate dehydrogenase: GXP71_02430.

## Further reactions
- L-Aspartate => 4-Phospho-L-aspartate. ATP + L-Aspartate <=> ADP + 4-Phospho-L-aspartate (R00480, EC 2.7.2.4). Catalysed by aspartate kinase: GXP71_14325.
- 4-Phospho-L-aspartate => L-Aspartate 4-semialdehyde. L-Aspartate 4-semialdehyde + Orthophosphate + NADP+ <=> 4-Phospho-L-aspartate + NADPH + H+ (R02291, EC 1.2.1.11). Catalysed by aspartate-semialdehyde dehydrogenase: GXP71_14320.
- 2-Oxoglutarate <=> L-Glutamate. L-Alanine + 2-Oxoglutarate <=> Pyruvate + L-Glutamate (R00258, EC 2.6.1.2). Catalysed by alanine-synthesizing transaminase: GXP71_19630.
- Links 2-Oxoglutarate + L-Phenylalanine and L-Glutamate + Phenylpyruvate. L-Phenylalanine + 2-Oxoglutarate <=> Phenylpyruvate + L-Glutamate (R00694, EC 2.6.1.1). Catalysed by aspartate aminotransferase: GXP71_11480.
- Links 2-Oxoglutarate + L-Tyrosine and L-Glutamate + 3-(4-Hydroxyphenyl)pyruvate. L-Tyrosine + 2-Oxoglutarate <=> 3-(4-Hydroxyphenyl)pyruvate + L-Glutamate (R00734, EC 2.6.1.1). Catalysed by aspartate aminotransferase: GXP71_11480.
- 2-Oxoglutarate => Succinyl-CoA. 2-Oxoglutarate + CoA + NAD+ <=> Succinyl-CoA + CO2 + NADH + H+ (R08549, EC 1.2.1.105). Catalysed by dihydrolipoyl dehydrogenase: lpdA (GXP71_07920); multifunctional 2-oxoglutarate metabolism enzyme: GXP71_02680.
- 2-Oxoadipate => Glutaryl-CoA. 2-Oxoadipate + CoA + NAD+ <=> Glutaryl-CoA + CO2 + NADH + H+ (R01933, EC 1.2.1.-). Catalysed by dihydrolipoyl dehydrogenase: lpdA.
- 2-Oxoadipate <=> L-2-Aminoadipate. L-2-Aminoadipate + 2-Oxoglutarate <=> 2-Oxoadipate + L-Glutamate (R01939, EC 2.6.1.39). Catalysed by 2-aminoadipate transaminase: GXP71_09215, GXP71_16565.
- Pyruvate => Acetyl-CoA. Pyruvate + CoA + NAD+ <=> Acetyl-CoA + CO2 + NADH + H+ (R00209, EC 1.2.1.104). Catalysed by pyruvate dehydrogenase E1 component: aceE (GXP71_08225); dihydrolipoyl dehydrogenase: lpdA; pyruvate dehydrogenase E2 component (dihydrolipoyllysine-residue acetyltransferase): sucB (GXP71_07925).
- 3-Methyl-2-oxobutanoic acid => 2-Methylpropanoyl-CoA. 3-Methyl-2-oxobutanoic acid + CoA + NAD+ <=> 2-Methylpropanoyl-CoA + CO2 + NADH + H+ (R01210, EC 1.2.1.25). Catalysed by 2-oxoisovalerate dehydrogenase E1 component subunit alpha: pdhA (GXP71_03120), pdhA (GXP71_17640); 2-oxoisovalerate dehydrogenase E1 component subunit beta: GXP71_03115, GXP71_17645; dihydrolipoyl dehydrogenase: lpdA; 2-oxoisovalerate dehydrogenase E2 component (dihydrolipoyl transacylase): GXP71_03110, GXP71_17650.
- 2-Oxobutanoate <=> (S)-2-Aminobutanoate. (S)-2-Aminobutanoate + 2-Oxoglutarate <=> 2-Oxobutanoate + L-Glutamate (R10991, EC 2.6.1.42). Catalysed by branched-chain amino acid aminotransferase: GXP71_02435, GXP71_07150.
- (S)-3-Methyl-2-oxopentanoic acid => (S)-2-Methylbutanoyl-CoA. (S)-3-Methyl-2-oxopentanoic acid + CoA + NAD+ <=> (S)-2-Methylbutanoyl-CoA + CO2 + NADH + H+ (R03171, EC 1.2.1.25). Catalysed by 2-oxoisovalerate dehydrogenase E1 component subunit alpha: pdhA; 2-oxoisovalerate dehydrogenase E1 component subunit beta: GXP71_03115, GXP71_17645; dihydrolipoyl dehydrogenase: lpdA; 2-oxoisovalerate dehydrogenase E2 component (dihydrolipoyl transacylase): GXP71_03110, GXP71_17650.
- Oxaloacetate <=> L-Aspartate. L-Aspartate + 2-Oxoglutarate <=> Oxaloacetate + L-Glutamate (R00355, EC 2.6.1.1). Catalysed by aspartate aminotransferase: GXP71_11480.
- alpha-Isopropylmalate => (2R,3S)-3-Isopropylmalate. (2R,3S)-3-Isopropylmalate <=> alpha-Isopropylmalate (R10170, EC 4.2.1.33). Catalysed by 3-isopropylmalate/(R)-2-methylmalate dehydratase large subunit: leuC; 3-isopropylmalate/(R)-2-methylmalate dehydratase small subunit: leuD.
- (2R,3S)-3-Isopropylmalate => 4-Methyl-2-oxopentanoate. (2R,3S)-3-Isopropylmalate + NAD+ <=> 4-Methyl-2-oxopentanoate + CO2 + NADH + H+ (R10052, EC 1.1.1.85). Catalysed by 3-isopropylmalate dehydrogenase: GXP71_02430.
- 4-Methyl-2-oxopentanoate <=> L-Leucine. L-Leucine + 2-Oxoglutarate <=> 4-Methyl-2-oxopentanoate + L-Glutamate (R01090, EC 2.6.1.42). Catalysed by branched-chain amino acid aminotransferase: GXP71_02435, GXP71_07150.
- 4-Methyl-2-oxopentanoate => 3-Methylbutanoyl-CoA. 4-Methyl-2-oxopentanoate + CoA + NAD+ <=> 3-Methylbutanoyl-CoA + CO2 + NADH + H+ (R01651, EC 1.2.1.25). Catalysed by 2-oxoisovalerate dehydrogenase E1 component subunit alpha: pdhA; 2-oxoisovalerate dehydrogenase E1 component subunit beta: GXP71_03115, GXP71_17645; dihydrolipoyl dehydrogenase: lpdA; 2-oxoisovalerate dehydrogenase E2 component (dihydrolipoyl transacylase): GXP71_03110, GXP71_17650.
- L-Alanine <=> Pyruvate. L-Alanine + Glyoxylate <=> Pyruvate + Glycine (R00369, EC 2.6.1.-). Catalysed by 2-aminoadipate transaminase: GXP71_09215, GXP71_16565.
- 2-(2'-Methylthio)ethylmalic acid <=> 3-(2'-Methylthio)ethylmalic acid (R08620, EC 4.2.1.170). Catalysed by 3-isopropylmalate/(R)-2-methylmalate dehydratase large subunit: leuC.
- Links 2-Oxo-5-methylthiopentanoic acid and Homomethionine. 2-Oxo-5-methylthiopentanoic acid + L-Amino acid <=> Homomethionine + 2-Oxo acid (R08622, EC 2.6.1.-). Catalysed by branched-chain amino acid aminotransferase: GXP71_02435, GXP71_07150.
- 2-(3'-Methylthio)propylmalic acid <=> 3-(3'-Methylthio)propylmalic acid (R08624, EC 4.2.1.170). Catalysed by 3-isopropylmalate/(R)-2-methylmalate dehydratase large subunit: leuC.
- Links 2-Oxo-6-methylthiohexanoic acid and Dihomomethionine. 2-Oxo-6-methylthiohexanoic acid + L-Amino acid <=> Dihomomethionine + 2-Oxo acid (R08626, EC 2.6.1.-). Catalysed by branched-chain amino acid aminotransferase: GXP71_02435, GXP71_07150.
- 2-(4'-Methylthio)butylmalic acid <=> 3-(4'-Methylthio)butylmalic acid (R08628, EC 4.2.1.170). Catalysed by 3-isopropylmalate/(R)-2-methylmalate dehydratase large subunit: leuC.
- 2-(5'-Methylthio)pentylmalic acid <=> 3-(5'-Methylthio)pentylmalic acid (R08634, EC 4.2.1.170). Catalysed by 3-isopropylmalate/(R)-2-methylmalate dehydratase large subunit: leuC.
- 2-(6'-Methylthio)hexylmalic acid <=> 3-(6'-Methylthio)hexylmalic acid (R08641, EC 4.2.1.170). Catalysed by 3-isopropylmalate/(R)-2-methylmalate dehydratase large subunit: leuC.
- 2-(7'-Methylthio)heptylmalic acid <=> 3-(7'-Methylthio)heptylmalic acid (R08645, EC 4.2.1.170). Catalysed by 3-isopropylmalate/(R)-2-methylmalate dehydratase large subunit: leuC.

## Modules complete in this genome
- Valine/isoleucine biosynthesis, pyruvate => valine / 2-oxobutanoate => isoleucine (M00019)
- Ornithine biosynthesis, glutamate => ornithine (M00028)
- Citrate cycle, first carbon oxidation, oxaloacetate => 2-oxoglutarate (M00010)
- Citrate cycle, second carbon oxidation, 2-oxoglutarate => oxaloacetate (M00011)
- Leucine biosynthesis, 2-oxoisovalerate => 2-oxoisocaproate (M00432)
- Pyruvate oxidation, pyruvate => acetyl-CoA (M00307)

## Related pathways
- Citrate cycle (TCA cycle); Arginine biosynthesis; Alanine, aspartate and glutamate metabolism; Glycine, serine and threonine metabolism; Cysteine and methionine metabolism; Valine, leucine and isoleucine biosynthesis; Lysine biosynthesis; Lysine degradation; Pyruvate metabolism; Propanoate metabolism; Methane metabolism
